115711.10 (emmamglass/Bacterial_Pathogens_GENRE_Database): Riboflavin metabolism
Organism: Chlamydia pneumoniae AR39
10 reactions and 7 genes.
The model file names no subsystems; reactions are grouped by the subsystem or pathway that their identifiers have in BiGG, VMH, KEGG or MetaCyc, so a group may be only a fragment of its pathway.
Gene identifiers with a prefix, such as cpn:CPn0871, appear to be sequence matches in KEGG and can belong to other species.

- NADP + 5-Amino-6--5-phosphoribitylaminouracil <=> NADPH + H+ + 5-Amino-6--5-phosphoribosylaminouracil in the cytosol. 5-Amino-6-(5-Phosphoribitylamino)Uracil:Nadp+ 1'-Oxidoreductase (EC 1.1.1.193), encoded by cpn:CPn0871.
- D-Ribulose5-phosphate => Formate + H+ + 3-4-dihydroxy-2-butanone4-phosphate in the cytosol. 3,4-Dihydroxy-2-butanone 4-phosphate synthase (EC 4.1.99.12), encoded by cpn:CPn0872.
- 4--1-D-Ribitylamino-5-aminouracil + 3-4-dihydroxy-2-butanone4-phosphate => 6-7-Dimethyl-8--1-D-ribityllumazine + 2 H2O + Phosphate + H+ in the cytosol. 5-amino-6-(D-ribitylamino)uracil butanedionetransferase (EC 2.5.1.78), encoded by cpn:CPn0873.
- H+ + 2 6-7-Dimethyl-8--1-D-ribityllumazine => Riboflavin + 4--1-D-Ribitylamino-5-aminouracil in the cytosol. 6,7-Dimethyl-8-(1-D-ribityl)lumazine:6,7-dimethyl-8-(1-D-ribityl) (EC 2.5.1.9), encoded by cpn:CPn0532.
- Riboflavin + ATP <=> ADP + FMN in the cytosol. ATP:riboflavin 5'-phosphotransferase (EC 2.7.1.26), encoded by cpa:CP_0437 or sbr:SY1_23010.
- ATP + FMN => FAD + PPi in the cytosol. ATP:FMN adenylyltransferase (EC 2.7.7.2), encoded by cpa:CP_0437 or sbr:SY1_23010.
- 3 H2O + GTP => PPi + Formate + 3 H+ + 2,5-Diamino-6-(5'-phosphoribosylamino)-4-pyrimidineone in the cytosol. GTP 7,8-8,9-dihydrolase (diphosphate-forming) (EC 3.5.4.25), encoded by cpn:CPn0872.
- 2,5-Diamino-6-(5'-phosphoribosylamino)-4-pyrimidineone + H2O + H+ => 5-Amino-6--5-phosphoribosylaminouracil + NH3 in the cytosol. 2,5-Diamino-6-hydroxy-4-(5-phosphoribosylamino)-pyrimidine 2-aminohydrolase (EC 3.5.4.26), encoded by cpn:CPn0871.
- H2O + 5-Amino-6--5-phosphoribitylaminouracil => Phosphate + 4--1-D-Ribitylamino-5-aminouracil in the cytosol. 5-amino-6-(5-phosphoribitylamino)uracil phosphatase (EC 3.1.3.-, 3.1.3.104), encoded by efc:EFAU004_02530.
- FAD + H2O => FMN + AMP + 2 H+ in the cytosol. FAD nucleotidohydrolase (EC 3.6.1.18, 3.6.1.9), no gene assigned.